panLactobacillus_jensenii (korem-lab/pymgpipe): Thiamine metabolism
Organism: an organism or community that the file does not name
8 reactions.

reaction | equation | compartment | EC | gene rule | PMID
tRNA uracil 4-sulfurtransferase | Adenylyl-[ThiS protein] + S-sulfanylcysteine-[IscS protein] + NADPH <-> AMP + HS-[IscS protein] + NADP+ + Thiocarboxy-[ThiS protein] | cytosol | - | - | -
thiazole phosphate synthesis | ATP + L-cysteine + 1-deoxy-D-xylulose 5-phosphate + L-tyrosine -> 4-Hydroxy-benzyl alcohol + 4-Methyl-5-(2-phosphoethyl)-thiazole + L-alanine + AMP + CO2 + H2O + H+ + Diphosphate | cytosol | - | - | -
Thiamin Pyrophosphokinase (Ec 2.7.6.2) | ATP + Thiamin -> AMP + H+ + Thiamine diphosphate | cytosol | 2.7.6.2 | - | -
Thiamin Pyrophosphatase | H2O + Thiamine diphosphate -> H+ + phosphate + Thiamin monophosphate | cytosol | 3.6.1, 3.6.1.-, 3.6.1.15 | - | -
thiamine-phosphate kinase | ATP + Thiamin monophosphate -> ADP + Thiamine diphosphate | cytosol | 2.7.4.16 | - | -
thiaminase | H2O + Thiamin -> 4-Amino-5-hydroxymethyl-2-methylpyrimidine + 4-Methyl-5-(2-hydroxyethyl)-thiazole + H+ | cytosol | 3.5.99.2 | - | -
hydroxymethylpyrimidine kinase (ATP) | 4-Amino-5-hydroxymethyl-2-methylpyrimidine + ATP -> 4-Amino-2-methyl-5-phosphomethylpyrimidine + ADP + H+ | cytosol | 2.7.1.49 | - | -
phosphomethylpyrimidine kinase | 4-Amino-2-methyl-5-phosphomethylpyrimidine + ATP -> 2-Methyl-4-amino-5-hydroxymethylpyrimidine diphosphate + ADP | cytosol | 2.7.4.7 | - | -